B_wexlerae (DriesClose/Validation-PaRMMoSaHN): testosterone and androsterone degradation to androstendione
Organism: an organism or community that the file does not name
7 reactions and 1 gene.

1. Testosterone:NADP+ 17-oxidoreductase (rxn01338_c0), EC 1.1.1.64
   NADP + Testosterone <=> H+ + NADPH + Androstenedione  (cytosol)
   Genes: KMAKEL_16290

2. Androsterone:NAD+ oxidoreductase (rxn01793_c0), EC 1.1.1.213
   NAD + Androsterone <=> H+ + NADH + Androstanedione  (cytosol)
   Genes: KMAKEL_16290

3. Androsterone:NADP+ oxidoreductase (rxn01794_c0), EC 1.1.1.213
   NADP + Androsterone <=> H+ + NADPH + Androstanedione  (cytosol)
   Genes: KMAKEL_16290

4. 3alpha,7alpha-Dihydroxy-5beta-cholestane:NAD+ oxidoreductase (B-specific) (rxn03292_c0), EC 1.1.1.213
   NAD + 5beta-Cholestane-3alpha,7alpha-diol <=> H+ + NADH + 7alpha-Hydroxy-5beta-cholestan-3-one  (cytosol)
   Genes: KMAKEL_16290

5. 3alpha,7alpha-Dihydroxy-5beta-cholestane:NADP+ oxidoreductase (B-specific) (rxn03293_c0), EC 1.1.1.213
   NADP + 5beta-Cholestane-3alpha,7alpha-diol <=> H+ + NADPH + 7alpha-Hydroxy-5beta-cholestan-3-one  (cytosol)
   Genes: KMAKEL_16290

6. 3alpha,7alpha,12alpha-Trihydroxy-5beta-cholestane:NAD+ oxidoreductase (B-specific) (rxn03295_c0), EC 1.1.1.213
   NAD + 3alpha,7alpha,12alpha-Trihydroxycoprostane <=> H+ + NADH + 7alpha,12alpha-Dihydroxy-5beta-cholestan-3-one  (cytosol)
   Genes: KMAKEL_16290

7. 3alpha,7alpha,12alpha-Trihydroxy-5beta-cholestane:NADP+ oxidoreductase (B-specific) (rxn03296_c0), EC 1.1.1.213
   NADP + 3alpha,7alpha,12alpha-Trihydroxycoprostane <=> H+ + NADPH + 7alpha,12alpha-Dihydroxy-5beta-cholestan-3-one  (cytosol)
   Genes: KMAKEL_16290